trehalose degradation IV in Phycisphaera mikurensis
Subsystem of Phycisphaera-mikurensis (paromita98/RECONSTRUCTION-OF-GENOME-SCALE-METABOLIC-MODEL), a genome-scale metabolic model of Phycisphaera mikurensis. It holds 3 reactions.

reaction | equation | compartment | EC | gene rule | PMID
ATP:D-glucose 6-phosphotransferase | ATP + D-Glucose -> H+ + ADP + D-glucose-6-phosphate | cytosol | 2.7.1.1, 2.7.1.2 | - | -
ATP:beta-D-glucose 6-phosphotransferase | beta-D-Glucose + ATP -> H+ + ADP + beta-D-Glucose 6-phosphate | cytosol | 2.7.1.1, 2.7.1.2 | - | -
ATP:alpha-D-glucose 6-phosphotransferase | ATP + ALPHA-D-GLUCOSE -> H+ + ADP + 6-O-phosphonato-alpha-D-glucopyranose | cytosol | 2.7.1.1, 2.7.1.2 | - | -